B_adolescentis (behzadk/ParaGEM): Polyprenyl Metabolism
Organism: an organism or community that the file does not name
5 reactions and 2 genes.
The model file names no subsystems; reactions are grouped by the subsystem or pathway that their identifiers have in BiGG, VMH, KEGG or MetaCyc, so a group may be only a fragment of its pathway.

1. DCPDPS
   Farnesyl diphosphate + 7 Isopentenyl diphosphate -> 7 Diphosphate + (E,E,E,E,E,E,E,Z,Z) Decaprenyl diphosphate  (cytosol)

2. UDPDPS2
   Isopentenyl diphosphate + (E,E,E,E,E,E,E,Z,Z) Decaprenyl diphosphate -> Diphosphate + Undecaprenyl diphosphate  (cytosol)
   Genes: BAF39935_1

3. Decaprenyl synthase, EC 2.5.1.91
   Farnesyl diphosphate + 7 Isopentenyl diphosphate -> 7 Diphosphate + All trans Decaprenyl diphosphate  (cytosol)

4. Undecaprenyl-diphosphate synthase
   Isopentenyl diphosphate + All trans Decaprenyl diphosphate -> Diphosphate + Undecaprenyl diphosphate  (cytosol)
   Genes: BAF39935_1

5. 2C-methyl-D-erythritol 2,4 cyclodiphosphate dehydratase
   2-C-methyl-D-erythritol 2,4-cyclodiphosphate + H+ -> 1-hydroxy-2-methyl-2-(E)-butenyl 4-diphosphate + H2O  (cytosol)
   Genes: BAF39938_1